A KEGG organism pathway
Organism: Paenibacillus kyungheensis (Prokaryotes > Bacteria > Bacilli > Paenibacillus)
Projected from a reference pathway through KEGG orthologs, so not all of it need apply to this organism.
Only part of this genome's gene assignments is listed here.

[Reaction sequence 1]
1) D-Fructose 6-phosphate => D-Glucosamine 6-phosphate. L-Glutamine + D-Fructose 6-phosphate <=> L-Glutamate + D-Glucosamine 6-phosphate (R00768, EC 2.6.1.16). Catalysed by glutamine---fructose-6-phosphate transaminase (isomerizing): PQ456_12075, glmS (PQ456_18940).
2) D-Glucosamine 6-phosphate => alpha-D-Glucosamine 1-phosphate. alpha-D-Glucosamine 1-phosphate <=> D-Glucosamine 6-phosphate (R02060, EC 5.4.2.10). Catalysed by phosphoglucosamine mutase: glmM (PQ456_18945).
3) alpha-D-Glucosamine 1-phosphate => N-Acetyl-alpha-D-glucosamine 1-phosphate. Acetyl-CoA + alpha-D-Glucosamine 1-phosphate <=> CoA + N-Acetyl-alpha-D-glucosamine 1-phosphate (R05332, EC 2.3.1.157). Catalysed by bifunctional UDP-N-acetylglucosamine pyrophosphorylase / glucosamine-1-phosphate N-acetyltransferase: glmU (PQ456_00155).
4) N-Acetyl-alpha-D-glucosamine 1-phosphate => UDP-N-acetyl-alpha-D-glucosamine. UTP + N-Acetyl-alpha-D-glucosamine 1-phosphate <=> Diphosphate + UDP-N-acetyl-alpha-D-glucosamine (R00416, EC 2.7.7.23). Catalysed by bifunctional UDP-N-acetylglucosamine pyrophosphorylase / glucosamine-1-phosphate N-acetyltransferase: glmU.
5) UDP-N-acetyl-alpha-D-glucosamine => UDP-N-acetyl-3-(1-carboxyvinyl)-D-glucosamine. Phosphoenolpyruvate + UDP-N-acetyl-alpha-D-glucosamine <=> UDP-N-acetyl-3-(1-carboxyvinyl)-D-glucosamine + Orthophosphate (R00660, EC 2.5.1.7). Catalysed by UDP-N-acetylglucosamine 1-carboxyvinyltransferase: PQ456_00490, murA (PQ456_19980).
6) UDP-N-acetyl-3-(1-carboxyvinyl)-D-glucosamine => UDP-N-acetylmuramate. UDP-N-acetylmuramate + NAD+ <=> UDP-N-acetyl-3-(1-carboxyvinyl)-D-glucosamine + NADH + H+ (R03191, EC 1.3.1.98). Catalysed by UDP-N-acetylmuramate dehydrogenase: murB (PQ456_11260), murB (PQ456_15405). Alternatively: UDP-N-acetylmuramate + NADP+ <=> UDP-N-acetyl-3-(1-carboxyvinyl)-D-glucosamine + NADPH + H+ (R03192, EC 1.3.1.98). Catalysed by UDP-N-acetylmuramate dehydrogenase: murB.

[Reaction sequence 2]
1) D-Glucose 1-phosphate => dTDP-glucose. dTTP + D-Glucose 1-phosphate <=> Diphosphate + dTDP-glucose (R02328, EC 2.7.7.24). Catalysed by glucose-1-phosphate thymidylyltransferase: PQ456_19510.
2) dTDP-glucose => dTDP-4-oxo-6-deoxy-D-glucose. dTDP-glucose <=> dTDP-4-oxo-6-deoxy-D-glucose + H2O (R06513, EC 4.2.1.46). Catalysed by dTDP-glucose 4,6-dehydratase: rfbB (PQ456_19500).
3) dTDP-4-oxo-6-deoxy-D-glucose <=> dTDP-4-dehydro-beta-L-rhamnose (R06514, EC 5.1.3.13). Catalysed by dTDP-4-dehydrorhamnose 3,5-epimerase: rfbC (PQ456_19505).
4) dTDP-4-dehydro-beta-L-rhamnose => dTDP-L-rhamnose. dTDP-L-rhamnose + NADP+ <=> dTDP-4-dehydro-beta-L-rhamnose + NADPH + H+ (R02777, EC 1.1.1.133). Catalysed by dTDP-4-dehydrorhamnose reductase: rfbD (PQ456_19495).

[Reaction sequence 3]
1) alpha-D-Glucose => alpha-D-Glucose 6-phosphate. ATP + alpha-D-Glucose <=> ADP + alpha-D-Glucose 6-phosphate (R01786, EC 2.7.1.2). Catalysed by glucokinase: PQ456_00695, PQ456_02290.
2) alpha-D-Glucose 6-phosphate => D-Glucose 1-phosphate. D-Glucose 1-phosphate <=> alpha-D-Glucose 6-phosphate (R00959, EC 5.4.2.2). Catalysed by phosphoglucomutase: PQ456_19950.
3) D-Glucose 1-phosphate => UDP-glucose. UTP + D-Glucose 1-phosphate <=> Diphosphate + UDP-glucose (R00289, EC 2.7.7.9). Catalysed by UTP--glucose-1-phosphate uridylyltransferase: galU (PQ456_02385), galU (PQ456_18725), galU (PQ456_19575), galU (PQ456_19580).

[Reaction sequence 4]
1) alpha-D-Galactose => alpha-D-Galactose 1-phosphate. ATP + alpha-D-Galactose <=> ADP + alpha-D-Galactose 1-phosphate (R01092, EC 2.7.1.6). Catalysed by galactokinase: PQ456_04465.
2) alpha-D-Galactose 1-phosphate => UDP-alpha-D-galactose. UDP-glucose + alpha-D-Galactose 1-phosphate <=> D-Glucose 1-phosphate + UDP-alpha-D-galactose (R00955, EC 2.7.7.12). Catalysed by UDPglucose--hexose-1-phosphate uridylyltransferase: PQ456_16770.

[Reaction sequence 5]
1) GDP-mannose => GDP-4-dehydro-6-deoxy-D-mannose. GDP-mannose <=> GDP-4-dehydro-6-deoxy-D-mannose + H2O (R00888, EC 4.2.1.47). Catalysed by GDPmannose 4,6-dehydratase: gmd (PQ456_02400).
2) GDP-4-dehydro-6-deoxy-D-mannose => GDP-L-fucose. GDP-L-fucose + NADP+ <=> GDP-4-dehydro-6-deoxy-D-mannose + NADPH + H+ (R05692, EC 1.1.1.271). Catalysed by GDP-L-fucose synthase: PQ456_02395.

[Reaction sequence 6 (genes listed for only part of it)]
1) D-Fructose 6-phosphate <=> D-Mannose 6-phosphate. D-Mannose 6-phosphate <=> D-Fructose 6-phosphate (R00772, EC 5.3.1.8). Catalysed by mannose-6-phosphate isomerase: PQ456_06500; mannose-1-phosphate guanylyltransferase / mannose-6-phosphate isomerase: PQ456_15965.
2) D-Mannose 6-phosphate => D-Mannose 1-phosphate. Reaction R01818.
3) D-Mannose 1-phosphate => GDP-mannose. GTP + D-Mannose 1-phosphate <=> Diphosphate + GDP-mannose (R00885, EC 2.7.7.13). Catalysed by mannose-1-phosphate guanylyltransferase: PQ456_02440, PQ456_07500; mannose-1-phosphate guanylyltransferase / mannose-6-phosphate isomerase: PQ456_15965.
4) GDP-mannose => GDP-4-dehydro-6-deoxy-D-mannose. Reaction R00888 (gmd), as in step 1 of reaction sequence 5.
5) GDP-4-dehydro-6-deoxy-D-mannose => GDP-4-amino-4,6-dideoxy-alpha-D-mannose. Reaction R10460.

[Reaction sequence 7 (genes listed for only part of it)]
1) UDP-N,N'-diacetylbacillosamine => 2,4-Diacetamido-2,4,6-trideoxy-D-mannopyranose. UDP-N,N'-diacetylbacillosamine + H2O <=> UDP + 2,4-Diacetamido-2,4,6-trideoxy-D-mannopyranose (R10187, EC 3.2.1.184). Catalysed by GDP/UDP-N,N'-diacetylbacillosamine 2-epimerase (hydrolysing): neuC (PQ456_19780).
2) 2,4-Diacetamido-2,4,6-trideoxy-D-mannopyranose => N,N'-Diacetyllegionaminate. 2,4-Diacetamido-2,4,6-trideoxy-D-mannopyranose + Phosphoenolpyruvate + H2O <=> N,N'-Diacetyllegionaminate + Orthophosphate (R10304, EC 2.5.1.101). Catalysed by N,N'-diacetyllegionaminate synthase: neuB (PQ456_19785).
3) N,N'-Diacetyllegionaminate => CMP-N,N'-diacetyllegionaminate. Reaction R10182.

[Further reactions]
- UDP-glucose => UDP-glucuronate. UDP-glucose + H2O + 2 NAD+ <=> UDP-glucuronate + 2 NADH + 2 H+ (R00286, EC 1.1.1.22). Catalysed by UDPglucose 6-dehydrogenase: PQ456_02450.
- UDP-N-acetyl-alpha-D-glucosamine <=> UDP-N-acetyl-D-mannosamine (R00420, EC 5.1.3.14). Catalysed by UDP-N-acetylglucosamine 2-epimerase (non-hydrolysing): wecB (PQ456_20040).
- UDP-glucose <=> UDP-alpha-D-galactose (R00291, EC 5.1.3.2). Catalysed by UDP-glucose 4-epimerase: galE (PQ456_16775).
- D-Glucose 1-phosphate => ADP-glucose. ATP + D-Glucose 1-phosphate <=> Diphosphate + ADP-glucose (R00948, EC 2.7.7.27). Catalysed by glucose-1-phosphate adenylyltransferase: PQ456_09990, glgD (PQ456_09995), PQ456_12705.
- alpha-D-Glucose 6-phosphate <=> D-Fructose 6-phosphate (R13199, EC 5.3.1.9). Catalysed by glucose-6-phosphate isomerase: PQ456_06065.
- D-Fructose => D-Fructose 6-phosphate. ATP + D-Fructose <=> ADP + D-Fructose 6-phosphate (R00760, EC 2.7.1.4). Catalysed by fructokinase: PQ456_06760.

This pathway is Biosynthesis of nucleotide sugars - Paenibacillus kyungheensis.
KEGG pathway pka01250
Class: Pathway map

[Modules complete in this genome]
- UDP-Glc biosynthesis, Glc => UDP-Glc (M00549)
- UDP-Gal biosynthesis, Gal => UDP-Gal (M00554)
- dTDP-L-Rha biosynthesis, Glc-1P => dTDP-L-Rha (M00793)
- UDP-GlcNAc biosynthesis, prokaryotes, Fru-6P => UDP-GlcNAc (M00909)
- UDP-MurNAc biosynthesis, Fru-6P => UDP-MurNAc (M00995)
- GDP-L-Fuc biosynthesis, GDP-Man => GDP-L-Fuc (M01016)
